Phenylalanine metabolism in Bifidobacterium reuteri
Subsystem of 983706.0 (lanl/friendlyNets), a genome-scale metabolic model of Bifidobacterium reuteri. It holds 3 reactions and 10 genes.
The model file names no subsystems; reactions are grouped by the subsystem or pathway that their identifiers have in BiGG, VMH, KEGG or MetaCyc, so a group may be only a fragment of its pathway.

1. acetaldehyde:NAD+ oxidoreductase (CoA-acetylating) (rxn00171_c0), EC 1.2.1.10
   Acetaldehyde + NAD + CoA <=> NADH + Acetyl-CoA + H+  (cytosol)
   Genes: WP_150334997.1 or WP_150334997.1

2. (S)-3-hydroxyacyl-CoA:NAD+ oxidoreductase (rxn04750_c0), EC 1.1.1.157, 1.1.1.35
   (3S)-3-Hydroxyadipyl-CoA + NAD + 4 H+ <=> 3-Oxoadipyl-CoA + NADH  (cytosol)
   Genes: WP_150335939.1

3. L-Phenylalanine:2-oxoglutarate aminotransferase (rxn00493_c0), EC 2.6.1.1, 2.6.1.5, 2.6.1.57
   2-Oxoglutarate + L-Phenylalanine <=> L-Glutamate + Phenylpyruvate  (cytosol)
   Genes: ((WP_150335019.1 or WP_150335506.1) and WP_150335782.1) or WP_150335576.1 or WP_150335555.1 or WP_150335047.1 or WP_190973805.1 or WP_150336086.1

Genes: WP_150334997.1, WP_150335939.1, WP_150335019.1, WP_150335506.1, WP_150335782.1, WP_150335576.1, WP_150335555.1, WP_150335047.1, WP_190973805.1, WP_150336086.1